Valine, leucine and isoleucine biosynthesis in Cutibacterium avidum 44067
Subsystem of 1170318.3 (emmamglass/PATHGENN), a genome-scale metabolic model of Cutibacterium avidum 44067. It holds 17 reactions and 9 genes.
The model file names no subsystems; reactions are grouped by the subsystem or pathway that their identifiers have in BiGG, VMH, KEGG or MetaCyc, so a group may be only a fragment of its pathway.
The model names genes by KEGG entries, such as pra:PALO_04225. These are probably homologs, not this organism's own genes.

1. (2R,3S)-3-isopropylmalate:NAD+ oxidoreductase (rxn37956_c), EC 1.1.1.85
   NAD + 3-Isopropylmalate <-> NADH + 2-isopropyl-3-oxosuccinate + H+  (cytosol)
   Genes: pra:PALO_04225

2. Dihydroxy-Acid Dehydratase (rxn27818_c), EC 4.2.1.9
   2,3-Dihydroxy-3-methylvalerate -> 3MOP + H2O  (cytosol)
   Genes: pra:PALO_08910

3. L-Isoleucine:NAD+ oxidoreductase(deaminating) (rxn01573_c), EC 1.4.1.9
   L-Isoleucine + H2O + NAD <-> 3MOP + NADH + NH3 + H+  (cytosol)
   Genes: ase:ACPL_4325

4. (S)-2-acetolactate pyruvate-lyase (carboxylating) (rxn30334_c), EC 2.2.1.6, 4.1.3.18
   2 Pyruvate + H+ -> CO2 + (2S)-2-hydroxy-2-methyl-3-oxobutanoate  (cytosol)
   Genes: pra:PALO_04210 or pra:PALO_04205

5. (R)-2,3-Dihydroxy-3-methylbutanoate:NADP+ oxidoreductase (isomerizing) (rxn35351_c), EC 1.1.1.86
   NADPH + H+ + (2S)-2-hydroxy-2-methyl-3-oxobutanoate <-> NADP + (2R)-2,3-dihydroxy-3-methylbutanoate  (cytosol)
   Genes: pra:PALO_04215

6. (R)-2,3-Dihydroxy-3-methylbutanoate hydro-lyase (rxn35527_c), EC 4.2.1.9
   (2R)-2,3-dihydroxy-3-methylbutanoate -> 3-Methyl-2-oxobutanoate + H2O  (cytosol)
   Genes: pra:PALO_08910

7. 2-Isopropylmalate Synthase (rxn30151_c), EC 2.3.3.13, 4.1.3.12
   H2O + Acetyl-CoA + 3-Methyl-2-oxobutanoate -> CoA + H+ + 2-Isopropylmalate  (cytosol)
   Genes: pra:PALO_06365

8. Isopropylmalate Isomerase (rxn27543_c), EC 4.2.1.33
   2-Isopropylmalate <-> 2-Isopropylmaleate + H2O  (cytosol)
   Genes: pra:PALO_04255 or pra:PALO_04260

9. Isopropylmalate Isomerase (rxn33015_c), EC 4.2.1.33
   3-Isopropylmalate <-> H2O + 2-Isopropylmaleate  (cytosol)
   Genes: pra:PALO_04255 or pra:PALO_04260

10. (S)-2-Acetolactate methylmutase (rxn32500_c), EC 1.1.1.86, 5.4.99.3
   (2S)-2-hydroxy-2-methyl-3-oxobutanoate <-> 2-Oxo-3-hydroxyisovalerate  (cytosol)
   Genes: pra:PALO_04215

11. (R)-2,3-Dihydroxy-3-methylbutanoate:NADP+ oxidoreductase (rxn31783_c), EC 1.1.1.86
   NADP + 2,3-Dihydroxy-isovalerate <-> NADPH + H+ + 2-Oxo-3-hydroxyisovalerate  (cytosol)
   Genes: pra:PALO_04215

12. (R)-2,3-Dihydroxy-3-methylpentanoate:NADP+ oxidoreductase (rxn31982_c), EC 1.1.1.86
   NADP + 2,3-Dihydroxy-3-methylvalerate <-> NADPH + H+ + (R)-3-Hydroxy-3-methyl-2-oxopentanoate  (cytosol)
   Genes: pra:PALO_04215

13. (S)-2-Aceto-2-hydroxybutanoate:NADP+ oxidoreductase (isomerizing) (rxn32798_c), EC 1.1.1.86, 5.4.99.3
   2-Aceto-2-hydroxybutanoate <-> (R)-3-Hydroxy-3-methyl-2-oxopentanoate  (cytosol)
   Genes: pra:PALO_04215

14. (R)-2-Methylmalate Hydro-Lyase (rxn32196_c), EC 4.2.1.35
   D-Citramalate <-> H2O + Citraconate  (cytosol)
   Genes: pra:PALO_04255 or pra:PALO_04260

15. 2-methylmaleate hydratase (rxn33387_c)
   Citraconate + H2O <-> D-erythro-3-Methylmalate  (cytosol)
   Genes: pra:PALO_04255 or pra:PALO_04260

16. (2R,3S)-3-methylmalate:NAD+ oxidoreductase (rxn32091_c), EC 1.1.1.85
   D-erythro-3-Methylmalate + NAD -> CO2 + 2-Oxobutyrate + NADH  (cytosol)
   Genes: pra:PALO_04225

17. Acetolactate Synthase (rxn27667_c), EC 2.2.1.6
   Pyruvate + H+ + 2-Oxobutyrate <-> CO2 + 2-Aceto-2-hydroxybutanoate  (cytosol)
   Genes: pra:PALO_04210 or pra:PALO_04205